Organism: Homo sapiens
Category: Metabolic

Description:
A triglyceride (TG, triacylglycerol, TAG, or triacylglyceride) is an ester derived from glycerol and three fatty acids. Triglycerides are the main constituents of body fat in humans and other animals, as well as vegetable fat. They are also present in the blood to enable the bidirectional transference of adipose fat and blood glucose from the liver, and are a major component of human skin oils. (Wikipedia) De novo biosynthesis of triglycerides is also known as the phosphatidic acid pathway, and it is mainly associated with the liver and adipose tissue. All membrane-localized enzymes are coloured dark green in the image. First, dihydroxyacetone phosphate (or glycerone phosphate) from glycolysis is used by the cytosolic enzyme glycerol-3-phosphate dehydrogenase [NAD(+)] to synthesize sn-glycerol 3-phosphate. Second, the mitochondrial outer membrane enzyme glycerol-3-phosphate acyltransferase esterifies an acyl-group to the sn-1 position of sn-glycerol 3-phosphate to form 1-acyl-sn-glycerol 3-phosphate (lysophosphatidic acid or LPA). The next three steps are localized to the endoplasmic reticulum membrane. The enzyme 1-acyl-sn-glycerol-3-phosphate acyltransferase converts LPA into phosphatidic acid (1,2-diacyl-sn-glycerol 3-phosphate) by esterifying an acyl-group to the sn-2 position of the glycerol backbone. Next, magnesium-dependent phosphatidate phosphatase catalyzes the conversion of phosphatidic acid into diacylglycerol. Last, the enzyme diacylglycerol O-acyltransferase synthesizes triacylglycerol from diacylglycerol and a fatty acyl-CoA.

Proteins:
Glycerol-3-phosphate acyltransferase 1, mitochondrial (GPAM, Q9HCL2); Glycerol-3-phosphate dehydrogenase [NAD(+)], cytoplasmic (GPD1, P21695); 1-acyl-sn-glycerol-3-phosphate acyltransferase alpha (AGPAT1, Q99943); Diacylglycerol O-acyltransferase 1 (DGAT1, O75907); Phosphatidate phosphatase LPIN1 (LPIN1, Q14693)

Metabolites:
Coenzyme A; DG(24:0/20:5(5Z,8Z,11Z,14Z,17Z)/0:0); Dihydroxyacetone phosphate; Eicosapentaenoyl-CoA; Glycerol 3-phosphate; Hydrogen Ion; LPA(24:0/0:0); NAD; NADH; Oleoyl-CoA; PA(24:0/20:5(5Z,8Z,11Z,14Z,17Z)); Phosphate; TG(24:0/20:5(5Z,8Z,11Z,14Z,17Z)/18:1(9Z)); Tetracosanoyl-CoA; Water

Reactions:
1. NADH + Dihydroxyacetone phosphate + Hydrogen Ion => NAD + Glycerol 3-phosphate; catalysed by Glycerol-3-phosphate dehydrogenase [NAD(+)], cytoplasmic (GPD1)
2. Tetracosanoyl-CoA + Glycerol 3-phosphate => Coenzyme A + LPA(24:0/0:0); catalysed by Glycerol-3-phosphate acyltransferase 1, mitochondrial (GPAM)
3. Eicosapentaenoyl-CoA + LPA(24:0/0:0) => Coenzyme A + PA(24:0/20:5(5Z,8Z,11Z,14Z,17Z)); catalysed by 1-acyl-sn-glycerol-3-phosphate acyltransferase alpha (AGPAT1)
4. PA(24:0/20:5(5Z,8Z,11Z,14Z,17Z)) + Water => DG(24:0/20:5(5Z,8Z,11Z,14Z,17Z)/0:0) + Phosphate; catalysed by Phosphatidate phosphatase LPIN1 (LPIN1)
5. DG(24:0/20:5(5Z,8Z,11Z,14Z,17Z)/0:0) + Oleoyl-CoA => TG(24:0/20:5(5Z,8Z,11Z,14Z,17Z)/18:1(9Z)) + Coenzyme A; catalysed by Diacylglycerol O-acyltransferase 1 (DGAT1)

Linked pathways:
Glycolysis via Dihydroxyacetone phosphate

References:
PMID 18238778, PMID 21873652, PMID 16214399, PMID 8944226, PMID 24549054, PMID 7772607, PMID 14702039, PMID 17974005

Pathway: De Novo Triacylglycerol Biosynthesis TG(24:0/20:5(5Z,8Z,11Z,14Z,17Z)/18:1(9Z)) (SMP0020580, PW021455)